ecModel_batch (SysBioChalmers/EnzymeConstrained_humanModels): Bile acid recycling
Organism: Homo sapiens
18 reactions and 7 genes.

1. HMR_1870
   ATP [cytosol] + H2O [cytosol] + taurocholate [cytosol] -> ADP [cytosol] + H+ [cytosol] + Pi [cytosol] + taurocholate [extracellular]
   Genes: ABCC3 or ABCC4 or SLC51A

2. HMR_1874
   ATP [cytosol] + glycochenodeoxycholate [cytosol] + H2O [cytosol] -> ADP [cytosol] + glycochenodeoxycholate [extracellular] + H+ [cytosol] + Pi [cytosol]
   Genes: ABCC3 or ABCC4 or SLC51A

3. HMR_1896
   ATP [cytosol] + bilirubin-bisglucuronoside [cytosol] + H2O [cytosol] -> ADP [cytosol] + bilirubin-bisglucuronoside [extracellular] + H+ [cytosol] + Pi [cytosol]
   Genes: ABCC1 or ABCC3

4. HMR_1853
   ATP [cytosol] + chenodiol [cytosol] + H2O [cytosol] -> ADP [cytosol] + chenodiol [extracellular] + H+ [cytosol] + Pi [cytosol]
   Genes: ABCC1

5. HMR_1886
   chenodiol [extracellular] + glutathionyl-leukotriene C4 [cytosol] + HCO3- [cytosol] -> chenodiol [cytosol] + glutathionyl-leukotriene C4 [extracellular] + HCO3- [extracellular]
   Genes: SLCO1A2

6. (reversible)
   chenodiol [cytosol] + glutathionyl-leukotriene C4 [extracellular] + HCO3- [extracellular] -> chenodiol [extracellular] + glutathionyl-leukotriene C4 [cytosol] + HCO3- [cytosol]
   Genes: SLCO1A2

7. HMR_1892
   glutathionyl-leukotriene C4 [cytosol] + HCO3- [cytosol] + taurochenodeoxycholate [extracellular] -> glutathionyl-leukotriene C4 [extracellular] + HCO3- [extracellular] + taurochenodeoxycholate [cytosol]
   Genes: SLCO1A2

8. (reversible)
   glutathionyl-leukotriene C4 [extracellular] + HCO3- [extracellular] + taurochenodeoxycholate [cytosol] -> glutathionyl-leukotriene C4 [cytosol] + HCO3- [cytosol] + taurochenodeoxycholate [extracellular]
   Genes: SLCO1A2

9. HMR_1876
   glycocholate [extracellular] + GSH [cytosol] + HCO3- [cytosol] -> glycocholate [cytosol] + GSH [extracellular] + HCO3- [extracellular]
   Genes: SLCO1A2

10. HMR_1868
   ATP [cytosol] + glycocholate [cytosol] + H2O [cytosol] -> ADP [cytosol] + glycocholate [extracellular] + H+ [cytosol] + Pi [cytosol]
   Genes: ABCC3 or ABCC4 or SLC51A

11. (reversible)
   glycocholate [cytosol] + GSH [extracellular] + HCO3- [extracellular] -> glycocholate [extracellular] + GSH [cytosol] + HCO3- [cytosol]
   Genes: SLCO1A2

12. HMR_1872
   ATP [cytosol] + H2O [cytosol] + taurochenodeoxycholate [cytosol] -> ADP [cytosol] + H+ [cytosol] + Pi [cytosol] + taurochenodeoxycholate [extracellular]
   Genes: ABCC1 or ABCC3 or ABCC4 or SLC51A

13. (arm)
   AMP + choloyl-CoA + PPi -> pmet_HMR_1848  (endoplasmic reticulum)
   Genes: SLC27A5 or SLC27A2

14. (No1)
   0.00017815 prot_Q9Y2P5 [extracellular] + pmet_HMR_1848 [endoplasmic reticulum] -> ATP [endoplasmic reticulum] + cholate [endoplasmic reticulum] + CoA [endoplasmic reticulum]
   Genes: SLC27A5

15. (reversible) (arm)
   ATP + cholate + CoA -> pmet_HMR_1848_REV  (endoplasmic reticulum)
   Genes: SLC27A5 or SLC27A2

16. (reversible) (No1)
   0.00017815 prot_Q9Y2P5 [extracellular] + pmet_HMR_1848_REV [endoplasmic reticulum] -> AMP [endoplasmic reticulum] + choloyl-CoA [endoplasmic reticulum] + PPi [endoplasmic reticulum]
   Genes: SLC27A5

17. (reversible) (No2)
   0.0095785 prot_O14975 [extracellular] + pmet_HMR_1848_REV [endoplasmic reticulum] -> AMP [endoplasmic reticulum] + choloyl-CoA [endoplasmic reticulum] + PPi [endoplasmic reticulum]
   Genes: SLC27A2

18. (No2)
   0.00023148 prot_O14975 [extracellular] + pmet_HMR_1848 [endoplasmic reticulum] -> ATP [endoplasmic reticulum] + cholate [endoplasmic reticulum] + CoA [endoplasmic reticulum]
   Genes: SLC27A2

Genes: ABCC1, ABCC3, ABCC4, SLC51A, SLCO1A2, SLC27A5, SLC27A2